Galactose metabolism in Streptococcus mutans KK21
Subsystem of AGORA2 Streptococcus mutans KK21, a genome-scale metabolic model of Streptococcus mutans KK21, version 2.01. It holds 10 reactions and 18 genes.

- H2O + Lactose 6-phosphate <-> 6-Phospho-D-galactose + D-glucose in the cytosol. 6-phospho-beta-galactosidase (EC 3.2.1.85), no gene assigned.
- H2O + Lactose 6-phosphate <-> 6-Phospho-D-galactose + beta D-glucose in the cytosol. 6-phospho-beta-galactosidase (EC 3.2.1.85), encoded by WP_002263058.1 or D817_RS03065. MetaNetX MNXR59466.
- 6-Phospho-D-galactose <-> D-Tagatose 6-phosphate in the cytosol. galactose-6-phosphate isomerase (EC 5.3.1.26), encoded by D817_RS03035 or D817_RS03040. MetaNetX MNXR55526.
- 2-Dehydro-3-deoxy-D-galactonate 6-phosphate <-> Glyceraldehyde 3-phosphate + Pyruvate in the cytosol. 2-dehydro-3-deoxy-6-phosphogalactonate aldolase (EC 4.1.2.21), encoded by D817_RS05345 or folB [WP_002262834.1]. MetaNetX MNXR55208.
- D-Tagatose 1,6-biphosphate <-> Dihydroxyacetone phosphate + Glyceraldehyde 3-phosphate in the cytosol. Tagatose-bisphosphate aldolase (EC 4.1.2.40), encoded by D817_RS09170 or D817_RS03050. MetaNetX MNXR51075.
- ATP + D-Galactose -> ADP + D-galactopyranose 1-phosphate + H+ in the cytosol. Galactokinase (EC 2.7.1.6), encoded by D817_RS05705 or WP_002262879.1. MetaNetX MNXR32659.
- D-galactopyranose 1-phosphate + H+ + UTP <-> Diphosphate + UDP-D-galactose(2-) in the cytosol. Galactose-1-Phosphate Uridylyltransferase (EC 2.7.7.10, 2.7.7.64), encoded by D817_RS05700 or WP_002352255.1. Rhea 14212; KEGG R00502; MetaNetX MNXR100014.
- UDPglucose <-> UDP-D-galactose(2-) in the cytosol. UDPglucose 4-Epimerase (EC 5.1.3.2), encoded by WP_002262881.1 or D817_RS00440 or WP_002279589.1 or D817_RS05695. KEGG R00291; MetaNetX MNXR105057.
- D-galactopyranose 1-phosphate + UDPglucose <-> D-Glucose 1-phosphate + UDP-D-galactose(2-) in the cytosol. UDPglucose-Hexose-1-Phosphate Uridylyltransferase (EC 2.7.7.12), no gene assigned. KEGG R00955; MetaNetX MNXR105090.
- D-Glucose 1-phosphate + H+ + UTP <-> Diphosphate + UDPglucose in the cytosol. UTP-Glucose-1-Phosphate Uridylyltransferase (EC 2.7.7.9), encoded by D817_RS08225 or galU [WP_002262524.1]. MetaNetX MNXR69105.